The Consensus Genome-Scale Metabolic Model of Yeast (hongzhonglu/digital_cell_course): Glyoxylate and dicarboxylate metabolism
Organism: Saccharomyces cerevisiae S288C
7 reactions and 3 genes.

- 2 hydrogen peroxide => 2 H2O + oxygen in the cytoplasm. catalase (EC 1.11.1.6), encoded by CTT1. PMID 3536508. KEGG R00009; MetaNetX MNXR96455. KEGG ID curated (PR #220)
- ATP + CoA + Oxalate <=> AMP + diphosphate + Oxalyl-CoA in the peroxisome. oxalate:CoA ligase (AMP-forming) (EC 6.-.-.-), encoded by PCS60. KEGG R01558; MetaNetX MNXR102232. added after new annotation (PR #142)
- H2O + 2-phosphoglycolate => phosphate + glycolate in the cytoplasm. 2-phosphoglycolate phosphohydrolase (EC 3.1.3.18), no gene assigned. KEGG R01334; MetaNetX MNXR102543. added after the Biolog update (PR #149); rhea:14369;2-phosphoglycolate_P Source
- NAD + glycolate <=> glyoxylate + H+ + NADH in the cytoplasm. Glycolate:NAD+ oxidoreductase (EC 1.1.1.26), encoded by GOR1. KEGG R00717; MetaNetX MNXR100331. added after new annotation (PR #142)
- 3-oxalomalate(3-) <=> glyoxylate + oxaloacetate in the cytoplasm. 3-oxalomalate glyoxylate-lyase (oxaloacetate-forming) (EC 4.1.3.13), no gene assigned. KEGG R00477; MetaNetX MNXR106549. added after the Biolog update (PR #149); rhea:22032;3-oxalomalate(3-)_C Source
- CoA + H+ + 2-hydroxyglutarate <=> glyoxylate + H2O + propionyl-CoA in the cytoplasm. seed:rxn00681, no gene assigned. MetaNetX MNXR134240. metabolites observed in metabolomics data (PR #156) | model.S(400,3932) curated (PR #222) | model.S(601,3932) curated (PR #222) | model.S(610,3932) curated (PR #222)
- glyoxylate + H2O + propionyl-CoA => CoA + H+ + (2R,3S)-3-methylmalate in the cytoplasm. malate/beta-methylmalate synthase (EC 2.3.3.-), no gene assigned. MetaNetX MNXR121603. metabolites observed in metabolomics data (PR #156)

Genes: CTT1, PCS60, GOR1